Sterol Biosynthesis in an organism or community that the file does not name
Subsystem of SRR9205994.asm1 (Gibbons-Lab/2021_microbiome_course_data), a genome-scale metabolic model of an organism or community that the file does not name. It holds 4 reactions and 1 gene.
The model file names no subsystems; reactions are grouped by the subsystem or pathway that their identifiers have in BiGG, VMH, KEGG or MetaCyc, so a group may be only a fragment of its pathway.

- CoA + R Mevalonate + 2 NADP+ <-> 2 H+ + Hydroxymethylglutaryl CoA + 2 NADPH in the cytosol. Hydroxymethylglutaryl CoA reductase (EC 1.1.1.34), no gene assigned. MetaNetX MNXR100659.
- ATP + R Mevalonate -> R 5 Phosphomevalonate + ADP + H+ in the cytosol. Mevalonate kinase  atp (EC 2.7.1.36), encoded by k141_32_12. Rhea 17065, 17066; KEGG R02245; MetaNetX MNXR101495.
- R 5 Phosphomevalonate + ATP -> R 5 Diphosphomevalonate + ADP in the cytosol. Phosphomevalonate kinase (EC 2.7.4.2), no gene assigned. Rhea 16341, 16342; KEGG R03245; MetaNetX MNXR103043.
- R 5 Diphosphomevalonate + ATP -> ADP + CO2 + Isopentenyl diphosphate + Phosphate in the cytosol. Diphosphomevalonate decarboxylase (EC 4.1.1.33), no gene assigned. Rhea 23732, 23733; KEGG R01121; MetaNetX MNXR97776.